Flavonoid, isoflavonoid, and polyphenol metabolism in Streptococcus agalactiae MRI Z1 204
Subsystem of AGORA2 Streptococcus agalactiae MRI Z1 204, a genome-scale metabolic model of Streptococcus agalactiae MRI Z1 204, version 2.01. It holds 15 reactions and 10 genes.

1. S-Adenosyl-L-methionine:zymosterol C-methyltransferase
   S-Adenosyl-L-methionine + zymosterol <-> S-Adenosyl-L-homocysteine + Fecosterol + H+  (cytosol)
   Genes: WP_000158597.1 or SAG0117_RS0100850

2. S-Adenosyl-L-methionine: Cycloartenol Methyltransferase
   S-Adenosyl-L-methionine + Cycloartenol <-> 24-Methylenecycloartanol + S-Adenosyl-L-homocysteine + H+  (cytosol)
   Genes: WP_000158597.1 or SAG0117_RS0100850

3. hydroxycinnamoyl-CoA:anthocyanidin 3,5-diglucoside 5-O-glucoside-6-O-hydroxycinnamoyltransferase
   Caffeoyl-CoA + Pelargonidin 3,5-di-beta-D-glucoside <-> CoA + H+ + Pelargonidin 3-glucoside 5-caffeoylglucoside  (cytosol)
   Genes: SAG0117_RS0109230

4. hydroxycinnamoyl-CoA:anthocyanidin 3,5-diglucoside 5-O-glucoside-6-O-hydroxycinnamoyltransferase
   Caffeoyl-CoA + Delphinidin 3,5-diglucoside <-> CoA + Delphinidin 3-glucoside 5-caffoyl-glucoside + H+  (cytosol)
   Genes: SAG0117_RS0109230

5. hydroxycinnamoyl-CoA:anthocyanidin 3,5-diglucoside 5-O-glucoside-6-O-hydroxycinnamoyltransferase
   4-coumaroyl-CoA(4-) + Pelargonidin 3,5-di-beta-D-glucoside <-> Pelargonidin 3-O-beta-D-glucoside 5-O-(6-coumaroyl-beta-D-glucoside) + CoA  (cytosol)
   Genes: SAG0117_RS0109230

6. hydroxycinnamoyl-CoA:anthocyanidin 3,5-diglucoside 5-O-glucoside-6-O-hydroxycinnamoyltransferase
   4-coumaroyl-CoA(4-) + Delphinidin 3,5-diglucoside <-> Delphinidin 3-O-beta-D-glucoside 5-O-(6-coumaroyl-beta-D-glucoside) + CoA  (cytosol)
   Genes: SAG0117_RS0109230

7. hydroxycinnamoyl-CoA:anthocyanidin 3,5-diglucoside 5-O-glucoside-6-O-hydroxycinnamoyltransferase
   Caffeoyl-CoA + Cyanin <-> Cyanidin 3-glucoside 5-caffeoylglucoside + CoA + H+  (cytosol)
   Genes: SAG0117_RS0109230

8. hydroxycinnamoyl-CoA:anthocyanidin 3,5-diglucoside 5-O-glucoside-6-O-hydroxycinnamoyltransferase
   4-coumaroyl-CoA(4-) + Cyanin <-> Cyanidin 3-O-beta-D-glucoside 5-O-(6-coumaroyl-beta-D-glucoside) + CoA  (cytosol)
   Genes: SAG0117_RS0109230

9. (R)-mandelate:NAD+ 2-oxidoreductase
   NAD+ + (R)-Mandelate <-> Benzoylformate + H+ + NADH  (cytosol)
   Genes: WP_000542452.1 or SAG0117_RS0103610

10. (R)-(+)-Citronellal:NAD+ Oxidoreductase
   H2O + NAD+ + (R)-(+)-Citronellal <-> Citronellate + 2 H+ + NADH  (cytosol)
   Genes: SAG0117_RS0103610 or WP_000542452.1

11. (S)-(-)-Citronellal:NAD+ Oxidoreductase
   H2O + NAD+ + (S)-3,7-Dimethyloct-6-enal <-> Citronellate + 2 H+ + NADH  (cytosol)
   Genes: SAG0117_RS0103610 or WP_000542452.1

12. thiomorpholine-3-carboxylate:NADP+ 5,6-oxidoreductase
   NADP+ + Thiomorpholine 3-carboxylate <-> 3,4-Dehydrothiomorpholine-3-carboxylate + H+ + NADPH  (cytosol)
   Genes: QOR44_RS05405 or QOR44_RS05410

13. thiomorpholine-3-carboxylate:NAD+ 5,6-oxidoreductase
   NAD+ + Thiomorpholine 3-carboxylate <-> 3,4-Dehydrothiomorpholine-3-carboxylate + H+ + NADH  (cytosol)
   Genes: QOR44_RS05405 or QOR44_RS05410

14. violaxanthin-neoxanthin isomerase (epoxide-opening)
   Violaxanthin <-> Neoxanthin  (cytosol)
   Genes: WP_000675284.1 or WP_000049271.1 or SAG0117_RS0105015

15. violaxanthin-neoxanthin isomerase (epoxide-opening)
   9-cis-Neoxanthin <-> 9-cis-Violaxanthin  (cytosol)
   Genes: WP_000049271.1 or SAG0117_RS0105015 or WP_000675284.1